A KEGG organism pathway
Organism: Dechloromonas aquae (Prokaryotes > Bacteria > Betaproteobacteria > Dechloromonas)
Projected from a reference pathway through KEGG orthologs, so not all of it need apply to this organism.
Only part of this genome's gene assignments is listed here.

Reaction sequence 1
1. D-Fructose 6-phosphate => D-Glucosamine 6-phosphate. L-Glutamine + D-Fructose 6-phosphate <=> L-Glutamate + D-Glucosamine 6-phosphate (R00768, EC 2.6.1.16). Catalysed by glutamine---fructose-6-phosphate transaminase (isomerizing): glmS (VX159_00735).
2. D-Glucosamine 6-phosphate => alpha-D-Glucosamine 1-phosphate. alpha-D-Glucosamine 1-phosphate <=> D-Glucosamine 6-phosphate (R02060, EC 5.4.2.10). Catalysed by phosphoglucosamine mutase: glmM (VX159_05000).
3. alpha-D-Glucosamine 1-phosphate => N-Acetyl-alpha-D-glucosamine 1-phosphate. Acetyl-CoA + alpha-D-Glucosamine 1-phosphate <=> CoA + N-Acetyl-alpha-D-glucosamine 1-phosphate (R05332, EC 2.3.1.157). Catalysed by bifunctional UDP-N-acetylglucosamine pyrophosphorylase / glucosamine-1-phosphate N-acetyltransferase: glmU (VX159_14785).
4. N-Acetyl-alpha-D-glucosamine 1-phosphate => UDP-N-acetyl-alpha-D-glucosamine. UTP + N-Acetyl-alpha-D-glucosamine 1-phosphate <=> Diphosphate + UDP-N-acetyl-alpha-D-glucosamine (R00416, EC 2.7.7.23). Catalysed by bifunctional UDP-N-acetylglucosamine pyrophosphorylase / glucosamine-1-phosphate N-acetyltransferase: glmU.
5. UDP-N-acetyl-alpha-D-glucosamine => UDP-N-acetyl-3-(1-carboxyvinyl)-D-glucosamine. Phosphoenolpyruvate + UDP-N-acetyl-alpha-D-glucosamine <=> UDP-N-acetyl-3-(1-carboxyvinyl)-D-glucosamine + Orthophosphate (R00660, EC 2.5.1.7). Catalysed by UDP-N-acetylglucosamine 1-carboxyvinyltransferase: murA (VX159_03495).
6. UDP-N-acetyl-3-(1-carboxyvinyl)-D-glucosamine => UDP-N-acetylmuramate. UDP-N-acetylmuramate + NAD+ <=> UDP-N-acetyl-3-(1-carboxyvinyl)-D-glucosamine + NADH + H+ (R03191, EC 1.3.1.98). Catalysed by UDP-N-acetylmuramate dehydrogenase: murB (VX159_15805). Alternatively: UDP-N-acetylmuramate + NADP+ <=> UDP-N-acetyl-3-(1-carboxyvinyl)-D-glucosamine + NADPH + H+ (R03192, EC 1.3.1.98). Catalysed by UDP-N-acetylmuramate dehydrogenase: murB.

Reaction sequence 2 (genes listed for only part of it)
1. Sedoheptulose 7-phosphate => D-glycero-beta-D-manno-Heptose 7-phosphate. Reaction R05645.
2. D-glycero-beta-D-manno-Heptose 7-phosphate => D-glycero-beta-D-manno-Heptose 1,7-bisphosphate. ATP + D-glycero-beta-D-manno-Heptose 7-phosphate <=> ADP + D-glycero-beta-D-manno-Heptose 1,7-bisphosphate (R05646, EC 2.7.1.167). Catalysed by D-glycero-beta-D-manno-heptose-7-phosphate kinase: rfaE1 (VX159_08680).
3. D-glycero-beta-D-manno-Heptose 1,7-bisphosphate => D-glycero-beta-D-manno-Heptose 1-phosphate. D-glycero-beta-D-manno-Heptose 1,7-bisphosphate + H2O <=> D-glycero-beta-D-manno-Heptose 1-phosphate + Orthophosphate (R05647, EC 3.1.3.82). Catalysed by D-glycero-D-manno-heptose 1,7-bisphosphate phosphatase: gmhB (VX159_03075).
4. D-glycero-beta-D-manno-Heptose 1-phosphate => ADP-D-glycero-beta-D-manno-heptose. ATP + D-glycero-beta-D-manno-Heptose 1-phosphate <=> Diphosphate + ADP-D-glycero-beta-D-manno-heptose (R05644, EC 2.7.7.70). Catalysed by D-glycero-beta-D-manno-heptose 1-phosphate adenylyltransferase: rfaE2 (VX159_02415).
5. ADP-D-glycero-beta-D-manno-heptose <=> ADP-L-glycero-beta-D-manno-heptose (R05176, EC 5.1.3.20). Catalysed by ADP-L-glycero-D-manno-heptose 6-epimerase: rfaD (VX159_08675).

Reaction sequence 3
1. D-Glucose 1-phosphate => dTDP-glucose. dTTP + D-Glucose 1-phosphate <=> Diphosphate + dTDP-glucose (R02328, EC 2.7.7.24). Catalysed by glucose-1-phosphate thymidylyltransferase: rfbA (VX159_08715).
2. dTDP-glucose => dTDP-4-oxo-6-deoxy-D-glucose. dTDP-glucose <=> dTDP-4-oxo-6-deoxy-D-glucose + H2O (R06513, EC 4.2.1.46). Catalysed by dTDP-glucose 4,6-dehydratase: rfbB (VX159_08720).
3. dTDP-4-oxo-6-deoxy-D-glucose <=> dTDP-4-dehydro-beta-L-rhamnose (R06514, EC 5.1.3.13). Catalysed by dTDP-4-dehydrorhamnose 3,5-epimerase: rfbC (VX159_03660), rfbC (VX159_08710).
4. dTDP-4-dehydro-beta-L-rhamnose => dTDP-L-rhamnose. dTDP-L-rhamnose + NADP+ <=> dTDP-4-dehydro-beta-L-rhamnose + NADPH + H+ (R02777, EC 1.1.1.133). Catalysed by dTDP-4-dehydrorhamnose reductase: rfbD (VX159_09865).

Reaction sequence 4 (genes listed for only part of it)
1. D-Ribulose 5-phosphate => D-Arabinose 5-phosphate. Reaction R01530.
2. D-Arabinose 5-phosphate => 3-Deoxy-D-manno-octulosonate 8-phosphate. 3-Deoxy-D-manno-octulosonate 8-phosphate + Orthophosphate <=> Phosphoenolpyruvate + D-Arabinose 5-phosphate + H2O (R03254, EC 2.5.1.55). Catalysed by 2-dehydro-3-deoxyphosphooctonate aldolase (KDO 8-P synthase): kdsA (VX159_08110).
3. 3-Deoxy-D-manno-octulosonate 8-phosphate => 3-Deoxy-D-manno-octulosonate. 3-Deoxy-D-manno-octulosonate 8-phosphate + H2O <=> 3-Deoxy-D-manno-octulosonate + Orthophosphate (R03350, EC 3.1.3.45). Catalysed by 3-deoxy-D-manno-octulosonate 8-phosphate phosphatase (KDO 8-P phosphatase): VX159_03390.
4. 3-Deoxy-D-manno-octulosonate => CMP-3-deoxy-D-manno-octulosonate. CTP + 3-Deoxy-D-manno-octulosonate <=> Diphosphate + CMP-3-deoxy-D-manno-octulosonate (R03351, EC 2.7.7.38). Catalysed by 3-deoxy-manno-octulosonate cytidylyltransferase (CMP-KDO synthetase): kdsB (VX159_12150).

Reaction sequence 5
1. GDP-mannose => GDP-4-dehydro-6-deoxy-D-mannose. GDP-mannose <=> GDP-4-dehydro-6-deoxy-D-mannose + H2O (R00888, EC 4.2.1.47). Catalysed by GDPmannose 4,6-dehydratase: gmd (VX159_03700).
2. GDP-4-dehydro-6-deoxy-D-mannose => GDP-6-deoxy-D-mannose. GDP-6-deoxy-D-mannose + NAD+ <=> GDP-4-dehydro-6-deoxy-D-mannose + NADH + H+ (R03397, EC 1.1.1.281). Catalysed by GDP-4-dehydro-6-deoxy-D-mannose reductase: VX159_03705. Alternatively: GDP-6-deoxy-D-mannose + NADP+ <=> GDP-4-dehydro-6-deoxy-D-mannose + NADPH + H+ (R03399, EC 1.1.1.281). Catalysed by GDP-4-dehydro-6-deoxy-D-mannose reductase: VX159_03705.

Reaction sequence 6
1. UDP-glucose => UDP-glucuronate. UDP-glucose + H2O + 2 NAD+ <=> UDP-glucuronate + 2 NADH + 2 H+ (R00286, EC 1.1.1.22). Catalysed by UDPglucose 6-dehydrogenase: VX159_08685.
2. UDP-glucuronate <=> UDP-D-galacturonate (R01385, EC 5.1.3.6). Catalysed by UDP-glucuronate 4-epimerase: VX159_00740.

Reaction sequence 7 (genes listed for only part of it)
1. D-Glucose 1-phosphate => CDP-glucose. CTP + D-Glucose 1-phosphate <=> Diphosphate + CDP-glucose (R00956, EC 2.7.7.33). Catalysed by glucose-1-phosphate cytidylyltransferase: rfbF (VX159_03635).
2. CDP-glucose => CDP-4-dehydro-6-deoxy-D-glucose. CDP-glucose <=> CDP-4-dehydro-6-deoxy-D-glucose + H2O (R02426, EC 4.2.1.45). Catalysed by CDP-glucose 4,6-dehydratase: rfbG (VX159_03650).
3. CDP-4-dehydro-6-deoxy-D-glucose => CDP-4-dehydro-3,6-dideoxy-D-glucose. CDP-4-dehydro-3,6-dideoxy-D-glucose + NAD+ + H2O <=> CDP-4-dehydro-6-deoxy-D-glucose + NADH + H+ (R03391, EC 1.17.1.1). Catalysed by CDP-4-dehydro-6-deoxyglucose reductase, E1: rfbH (VX159_03655). Alternatively: CDP-4-dehydro-3,6-dideoxy-D-glucose + NADP+ + H2O <=> CDP-4-dehydro-6-deoxy-D-glucose + NADPH + H+ (R03392, EC 1.17.1.1). Catalysed by CDP-4-dehydro-6-deoxyglucose reductase, E1: rfbH.
4. CDP-4-dehydro-3,6-dideoxy-D-glucose => CDP-abequose. Reaction R08711.

Reaction sequence 8 (genes listed for only part of it)
1. alpha-D-Glucose => alpha-D-Glucose 6-phosphate. Reaction R01786 or R02189.
2. alpha-D-Glucose 6-phosphate => D-Glucose 1-phosphate. D-Glucose 1-phosphate <=> alpha-D-Glucose 6-phosphate (R00959, EC 5.4.2.2). Catalysed by phosphomannomutase / phosphoglucomutase: VX159_03740.
3. D-Glucose 1-phosphate => UDP-glucose. UTP + D-Glucose 1-phosphate <=> Diphosphate + UDP-glucose (R00289, EC 2.7.7.9). Catalysed by UTP--glucose-1-phosphate uridylyltransferase: galU (VX159_09890).

Further reactions
* UDP-N-acetyl-alpha-D-glucosamine => UDP-2-acetamido-2,6-dideoxy-beta-L-arabino-hexos-4-ulose. UDP-N-acetyl-alpha-D-glucosamine <=> UDP-2-acetamido-2,6-dideoxy-beta-L-arabino-hexos-4-ulose + H2O (R09697, EC 4.2.1.115). Catalysed by UDP-N-acetylglucosamine 4,6-dehydratase: pseB (VX159_04385).
* D-Mannose 6-phosphate <=> D-Mannose 1-phosphate (R01818, EC 5.4.2.8). Catalysed by phosphomannomutase / phosphoglucomutase: VX159_03740.
* D-glycero-alpha-D-manno-Heptose 1,7-bisphosphate => D-glycero-alpha-D-manno-Heptose 1-phosphate. D-glycero-alpha-D-manno-Heptose 1,7-bisphosphate + H2O <=> D-glycero-alpha-D-manno-Heptose 1-phosphate + Orthophosphate (R09771, EC 3.1.3.83). Catalysed by D-glycero-D-manno-heptose 1,7-bisphosphate phosphatase: gmhB.
* N-Acetylmuramic acid 6-phosphate => N-Acetylmuramate. N-Acetylmuramic acid 6-phosphate + H2O <=> N-Acetylmuramate + Orthophosphate (R11785, EC 3.1.3.105). Catalysed by N-acetyl-D-muramate 6-phosphate phosphatase: gph (VX159_08770).
* alpha-D-Glucose 6-phosphate <=> D-Fructose 6-phosphate (R13199, EC 5.3.1.9). Catalysed by glucose-6-phosphate isomerase: pgi (VX159_13195).
* D-Fructose => D-Fructose 6-phosphate. ATP + D-Fructose <=> ADP + D-Fructose 6-phosphate (R00760, EC 2.7.1.4). Catalysed by fructokinase: VX159_15845.

This pathway is Biosynthesis of nucleotide sugars - Dechloromonas aquae.
KEGG pathway daj01250
Class: Pathway map

Modules complete in this genome
* CMP-KDO biosynthesis, ribulose-5P => CMP-KDO (M00063)
* ADP-LDmanHep biosynthesis, sedoheptulose-7P => ADP-LDmanHep (M00064)
* dTDP-L-Rha biosynthesis, Glc-1P => dTDP-L-Rha (M00793)
* UDP-GlcNAc biosynthesis, prokaryotes, Fru-6P => UDP-GlcNAc (M00909)
* UDP-MurNAc biosynthesis, Fru-6P => UDP-MurNAc (M00995)
* UDP-GlcA/GalA biosynthesis, UDP-Glc => UDP-GlcA => UDP-GalA (M00999)
* GDP-Man biosynthesis, Fru-6P => GDP-Man (M01000)
* GDP-D-Rha biosynthesis, GDP-Man => GDP-D-Rha (M01018)
